Purine metabolism in an organism or community that the file does not name
Subsystem of SRR9206150.asm1 (Gibbons-Lab/2021_microbiome_course_data), a genome-scale metabolic model of an organism or community that the file does not name. It holds 10 reactions and 7 genes.
The model file names no subsystems; reactions are grouped by the subsystem or pathway that their identifiers have in BiGG, VMH, KEGG or MetaCyc, so a group may be only a fragment of its pathway.

1. DGTP:pyruvate 2-O-phosphotransferase, cytosol (AGPOP), EC 2.7.1.40
   DGDP + H+ + Phosphoenolpyruvate -> DGTP + Pyruvate  (cytosol)
   Genes: k141_83_83
   Rhea 30791, 30792; KEGG R01858; MetaNetX MNXR95613

2. ANTDR
   ATP + Reduced FMN -> DATP + FMN C17H19N4O9P + H2O  (cytosol)
   Genes: k141_107_39

3. AP3S
   ADP + ATP + 4 H+ -> P1,P3-Bis(5-adenosyl) triphosphate + Diphosphate  (cytosol)
   Genes: k141_36_14

4. TPHAP
   H2O + P1,P3-Bis(5-adenosyl) triphosphate -> ADP + AMP + 5 H+  (cytosol)

5. Deoxyguanosine kinase (DGNSK), EC 2.7.1.113, 2.7.1.145, 2.7.1.74
   ATP + Deoxyguanosine -> ADP + DGMP + H+  (cytosol)
   Genes: k141_36_175
   Rhea 19201, 19202; KEGG R01967; MetaNetX MNXR97323

6. GDPDPKE
   ATP + GTP + 6 H+ -> AMP + PppGpp  (cytosol)
   Genes: k141_69_19

7. PPGPPDPE
   H2O + PppGpp -> GTP + 7 H+ + Diphosphate  (cytosol)
   Genes: k141_69_19

8. Nucleoside diphosphate kinase  ATPIDP (NDPK9), EC 2.7.4.6
   ATP + IDP <-> ADP + ITP  (cytosol)
   Genes: k141_29_91 or k141_90_111
   Rhea 30347, 30348; KEGG R00722; MetaNetX MNXR101941

9. RNTR2_2
   Reduced FMN + GTP -> DGTP + FMN C17H19N4O9P + H2O  (cytosol)
   Genes: k141_107_39

10. DATP:pyruvate O2-phosphotransferase Purine metabolism EC:2.7.1.40 (r0280)
   DADP + H+ + Phosphoenolpyruvate -> DATP + Pyruvate  (cytosol)
   Genes: k141_83_83
   Rhea 30727, 30728; KEGG R01138; MetaNetX MNXR97145